Model Exported from COBRA Toolbox (emilpaulitz/PCM): MetaCyc:sucrose biosynthesis II
Organism: Arabidopsis thaliana
5 reactions and 14 genes.

1. alpha-D-Glucose 6-phosphate ketol-isomerase, EC 5.3.1.9
   alpha-D-Glucose 6-phosphate <-> D-Fructose 6-phosphate  (chloroplast)
   Genes: KIW84_022096 or lcl_JAMSHJ010000002.1_prot_KAI5435549.1_3044

2. UDP-glucose:D-fructose-6-phosphate 2-alpha-D-glucosyltransferase, EC 2.4.1.14
   UDP-Glucose + D-Fructose 6-phosphate -> Uridine diphosphate + H+, proton + Sucrose 6'-phosphate  (chloroplast)
   Genes: Potri.018G124700 or Potri.018G025100 or Potri.006G064300 or Potri.017G057800 or Potri.013G095500 or Potri.001G317600
   Note: Evidence and GPR from Uniprot or BRENDA

3. alpha-D-glucose 1,6-phosphomutase, EC 5.4.2.2
   2 H+, proton + Glucose 1-phosphate <-> D-Glucose 6-phosphate  (chloroplast)
   Genes: KIW84_065481 or lcl_JAMSHJ010000006.1_prot_KAI5400611.1_7964

4. sucrose-6F-phosphate phosphohydrolase, EC 3.1.3.24
   H2O, water + Sucrose 6'-phosphate -> Orthophosphate + 2 H+, proton + Sucrose  (chloroplast)
   Genes: Potri.006G199800 or Potri.008G013300 or Potri.016G066100
   Note: Evidence and GPR from Uniprot or BRENDA

5. Phosphoglucomutase, EC 5.4.2.2
   beta-D-glucose 6-phosphate <-> Glucose 1-phosphate  (chloroplast)
   Genes: KIW84_065481 or lcl_JAMSHJ010000006.1_prot_KAI5400611.1_7964 or lcl_JAMSHJ010000007.1_prot_KAI5382882.1_478

Genes: KIW84_022096, lcl_JAMSHJ010000002.1_prot_KAI5435549.1_3044, KIW84_065481, lcl_JAMSHJ010000006.1_prot_KAI5400611.1_7964, lcl_JAMSHJ010000007.1_prot_KAI5382882.1_478, Potri.006G199800, Potri.008G013300, Potri.016G066100, Potri.018G124700, Potri.018G025100, Potri.006G064300, Potri.017G057800, Potri.013G095500, Potri.001G317600